Organism: Homo sapiens
Category: Metabolic

Description:
A triglyceride (TG, triacylglycerol, TAG, or triacylglyceride) is an ester derived from glycerol and three fatty acids. Triglycerides are the main constituents of body fat in humans and other animals, as well as vegetable fat. They are also present in the blood to enable the bidirectional transference of adipose fat and blood glucose from the liver, and are a major component of human skin oils. (Wikipedia) De novo biosynthesis of triglycerides is also known as the phosphatidic acid pathway, and it is mainly associated with the liver and adipose tissue. All membrane-localized enzymes are coloured dark green in the image. First, dihydroxyacetone phosphate (or glycerone phosphate) from glycolysis is used by the cytosolic enzyme glycerol-3-phosphate dehydrogenase [NAD(+)] to synthesize sn-glycerol 3-phosphate. Second, the mitochondrial outer membrane enzyme glycerol-3-phosphate acyltransferase esterifies an acyl-group to the sn-1 position of sn-glycerol 3-phosphate to form 1-acyl-sn-glycerol 3-phosphate (lysophosphatidic acid or LPA). The next three steps are localized to the endoplasmic reticulum membrane. The enzyme 1-acyl-sn-glycerol-3-phosphate acyltransferase converts LPA into phosphatidic acid (1,2-diacyl-sn-glycerol 3-phosphate) by esterifying an acyl-group to the sn-2 position of the glycerol backbone. Next, magnesium-dependent phosphatidate phosphatase catalyzes the conversion of phosphatidic acid into diacylglycerol. Last, the enzyme diacylglycerol O-acyltransferase synthesizes triacylglycerol from diacylglycerol and a fatty acyl-CoA.

Reactions:
1. NADH + Dihydroxyacetone phosphate + Hydrogen Ion => NAD + Glycerol 3-phosphate; catalyst: Glycerol-3-phosphate dehydrogenase [NAD(+)], cytoplasmic (GPD1)
2. Anteisoheneicosanoyl-CoA + Glycerol 3-phosphate => Coenzyme A + LPA(a-21:0/0:0); catalyst: Glycerol-3-phosphate acyltransferase 1, mitochondrial (GPAM)
3. Isotridecanoyl-CoA + LPA(a-21:0/0:0) => Coenzyme A + PA(a-21:0/i-13:0); catalyst: 1-acyl-sn-glycerol-3-phosphate acyltransferase alpha (AGPAT1)
4. Water + PA(a-21:0/i-13:0) => DG(a-21:0/i-13:0/0:0) + Phosphate; catalyst: Phosphatidate phosphatase LPIN1 (LPIN1)
5. DG(a-21:0/i-13:0/0:0) + Isododecanoyl-CoA => Coenzyme A + TG(a-21:0/i-13:0/i-12:0); catalyst: Diacylglycerol O-acyltransferase 1 (DGAT1)

Linked pathways:
Glycolysis via Dihydroxyacetone phosphate

Proteins:
Glycerol-3-phosphate acyltransferase 1, mitochondrial (GPAM, Q9HCL2); Glycerol-3-phosphate dehydrogenase [NAD(+)], cytoplasmic (GPD1, P21695); 1-acyl-sn-glycerol-3-phosphate acyltransferase alpha (AGPAT1, Q99943); Diacylglycerol O-acyltransferase 1 (DGAT1, O75907); Phosphatidate phosphatase LPIN1 (LPIN1, Q14693)

Metabolites:
Anteisoheneicosanoyl-CoA; Coenzyme A; DG(a-21:0/i-13:0/0:0); Dihydroxyacetone phosphate; Glycerol 3-phosphate; Hydrogen Ion; Isododecanoyl-CoA; Isotridecanoyl-CoA; LPA(a-21:0/0:0); NAD; NADH; PA(a-21:0/i-13:0); Phosphate; TG(a-21:0/i-13:0/i-12:0); Water

References:
PMID 18238778, PMID 21873652, PMID 16214399, PMID 8944226, PMID 24549054, PMID 7772607, PMID 14702039, PMID 17974005

Pathway: De Novo Triacylglycerol Biosynthesis TG(a-21:0/i-13:0/i-12:0) (SMP0038433, PW039337)